One subsystem of Achromobacter xylosoxidans GCA_900009115.1 (cristalzucsd/Achromobacter_xylosoxidans), a genome-scale metabolic model of Achromobacter xylosoxidans: 189 reactions and 155 genes.
The model file names no subsystems; reactions are grouped by the subsystem or pathway that their identifiers have in BiGG, VMH, KEGG or MetaCyc, so a group may be only a fragment of its pathway.

1. 3,4-Dihydroxy-2-butanone-4-phosphate synthase, EC 4.1.99.12
   D-Ribulose 5-phosphate => H+ + 3,4-dihydroxy-2-butanone 4-phosphate + Formate  (cytoplasm)
   Genes: G_CUR67182__46__1 [CUR67182.1] or G_CUR66341__46__1 [CUR66341.1]

2. Riboflavin synthase, EC 2.5.1.9, 2.5.1.78
   4-(1-D-Ribitylamino)-5-aminouracil + 3,4-dihydroxy-2-butanone 4-phosphate => 6,7-Dimethyl-8-(1-D-ribityl)lumazine + Phosphate + 2 H2O  (cytoplasm)
   Genes: G_CUR68267__46__1 [CUR68267.1] or G_CUR67183__46__1 [CUR67183.1]

3. Riboflavin synthase, EC 2.5.1.9
   2 6,7-Dimethyl-8-(1-D-ribityl)lumazine => 4-(1-D-Ribitylamino)-5-aminouracil + Riboflavin  (cytoplasm)
   Genes: G_CUR68267__46__1 [CUR68267.1]

4. Riboflavin kinase, EC 2.7.1.26
   ATP + Riboflavin => H+ + ADP + FMN  (cytoplasm)
   Genes: G_CUR69617__46__1 [CUR69617.1]

5. FMN adenylyltransferase, EC 2.7.7.2
   H+ + ATP + FMN => Diphosphate + FAD  (cytoplasm)
   Genes: G_CUR69617__46__1 [CUR69617.1]

6. FMN reductase, EC 1.5.1.41, 1.5.1.42, 1.5.1.36, 1.5.1.39, 1.5.1.-
   H+ + FMN + NADH => NAD+ + Reduced FMN  (cytoplasm)
   Genes: G_CUR67829__46__1 [CUR67829.1] or G_CUR66062__46__1 [CUR66062.1]

7. FMN reductase, EC 1.5.1.38, 1.5.1.39, 1.5.1.-
   H+ + FMN + NADPH => NADP+ + Reduced FMN  (cytoplasm)
   Genes: G_CUR66062__46__1 [CUR66062.1]

8. Flavin reductase, EC 1.5.1.41, 1.5.1.30
   H+ + Riboflavin + NADPH => NADP+ + Reduced riboflavin  (cytoplasm)
   Genes: G_CUR67829__46__1 [CUR67829.1] or G_CUR67286__46__1 [CUR67286.1]

9. Flavin reductase (NAD), EC 1.5.1.41, 1.5.1.36
   H+ + Riboflavin + NADH => NAD+ + Reduced riboflavin  (cytoplasm)
   Genes: G_CUR67829__46__1 [CUR67829.1]

10. Glutathione oxidoreductase, EC 1.8.1.7
   H+ + NADPH + Oxidized glutathione <=> 2 Reduced glutathione + NADP+  (cytoplasm)
   Genes: G_CUR68047__46__1 [CUR68047.1]

11. Formaldehyde glutathione ligase (spontaneous), EC 4.4.1.22
   Reduced glutathione + Formaldehyde <=> Hydroxymethylglutathione  (cytoplasm)
   Genes: none (spontaneous)

12. Formaldehyde dehydrogenase, EC 1.1.1.284
   NAD+ + Hydroxymethylglutathione <=> H+ + S-Formylglutathione + NADH  (cytoplasm)
   Genes: G_CUR66102__46__1 [CUR66102.1]

13. S-Formylglutathione hydralase, EC 3.1.2.12
   H2O + S-Formylglutathione => H+ + Reduced glutathione + Formate  (cytoplasm)
   Genes: G_CUR66176__46__1 [CUR66176.1] or G_CUR66176__46__1 [CUR66176.1]

14. Hydroxymethylpyrimidine kinase (ATP), EC 2.7.1.49
   ATP + 4-Amino-5-hydroxymethyl-2-methylpyrimidine => H+ + 4-Amino-2-methyl-5-phosphomethylpyrimidine + ADP  (cytoplasm)
   Genes: G_CUR65881__46__1 [CUR65881.1] or G_CUR65775__46__1 [CUR65775.1]

15. Phosphomethylpyrimidine kinase, EC 2.7.4.7
   4-Amino-2-methyl-5-phosphomethylpyrimidine + ATP => ADP + 2-Methyl-4-amino-5-hydroxymethylpyrimidine diphosphate  (cytoplasm)
   Genes: G_CUR65881__46__1 [CUR65881.1] or G_CUR65775__46__1 [CUR65775.1]

16. Thiamine-phosphate diphosphorylase, EC 2.5.1.3
   H+ + 2-Methyl-4-amino-5-hydroxymethylpyrimidine diphosphate + 4-Methyl-5-(2-phosphoethyl)-thiazole => Diphosphate + Thiamin monophosphate  (cytoplasm)
   Genes: G_CUR65776__46__1 [CUR65776.1]

17. Thiamine-phosphate kinase, EC 2.7.4.16
   ATP + Thiamin monophosphate => Thiamine diphosphate + ADP  (cytoplasm)
   Genes: G_CUR67185__46__1 [CUR67185.1]

18. 2-Methyl-4-amino-5-hydroxymethylpyrimidine diphosphatase
   H2O + 2-Methyl-4-amino-5-hydroxymethylpyrimidine diphosphate => H+ + 4-Amino-2-methyl-5-phosphomethylpyrimidine + Phosphate  (cytoplasm)
   Genes: G_CUR68206__46__1 [CUR68206.1]

19. NAD kinase, EC 2.7.1.23
   NAD+ + ATP => H+ + ADP + NADP+  (cytoplasm)
   Genes: G_CUR65328__46__1 [CUR65328.1]

20. Isochorismate synthase, EC 5.4.4.2
   Chorismate => Isochorismate  (cytoplasm)
   Genes: G_CUR65426__46__1 [CUR65426.1]

21. Isochorismatase, EC 3.3.2.1
   Isochorismate + H2O => Pyruvate + 2,3-Dihydro-2,3-dihydroxybenzoate  (cytoplasm)
   Genes: G_CUR65781__46__1 [CUR65781.1] or G_CUR65393__46__1 [CUR65393.1] or G_CUR69737__46__1 [CUR69737.1]

22. 1-deoxy-D-xylulose 5-phosphate synthase, EC 2.2.1.7
   H+ + Glyceraldehyde 3-phosphate + Pyruvate => 1-deoxy-D-xylulose 5-phosphate + CO2  (cytoplasm)
   Genes: G_CUR64824__46__1 [CUR64824.1]

23. Thiazole phosphate synthesis
   IscS with bound sulfur + H+ + 1-deoxy-D-xylulose 5-phosphate + ATP + Dehydroglycine + NADPH => Diphosphate + NADP+ + 2 H2O + 4-Methyl-5-(2-phosphoethyl)-thiazole + AMP + IscS sulfur acceptor protein + CO2  (cytoplasm)
   Genes: G_CUR69556__46__1 [CUR69556.1] and G_CUR66777__46__1 [CUR66777.1]

24. ISC Cysteine desulfuration
   L-Cysteine + IscS sulfur acceptor protein => IscS with bound sulfur + L-Alanine  (cytoplasm)
   Genes: G_CUR69556__46__1 [CUR69556.1]

25. Alanine transaminase
   Pyridoxal 5'-phosphate + L-Alanine => Pyridoxamine 5'-phosphate + Pyruvate  (cytoplasm)
   Genes: G_CUR66385__46__1 [CUR66385.1] or G_CUR65043__46__1 [CUR65043.1] or G_CUR65699__46__1 [CUR65699.1]

26. Pyridoxamine 5'-phosphate oxidase, EC 1.4.3.5
   O2 + Pyridoxamine 5'-phosphate + H2O => Pyridoxal 5'-phosphate + Ammonium + Hydrogen peroxide  (cytoplasm)
   Genes: G_CUR65449__46__1 [CUR65449.1]

27. D-alanine transaminase
   Pyridoxal 5'-phosphate + D-Alanine => Pyridoxamine 5'-phosphate + Pyruvate  (cytoplasm)
   Genes: G_CUR65699__46__1 [CUR65699.1] or G_CUR66385__46__1 [CUR66385.1] or G_CUR65043__46__1 [CUR65043.1]

28. Hypothetical enyme, EC 3.1.3.74
   Pyridoxamine 5'-phosphate + H2O => Pyridoxamine + Phosphate  (cytoplasm)
   Genes: G_CUR66704__46__1 [CUR66704.1]

29. Pyridoxamine kinase, EC 2.7.1.35
   Pyridoxamine + ATP => H+ + ADP + Pyridoxamine 5'-phosphate  (cytoplasm)
   Genes: G_CUR69852__46__1 [CUR69852.1]

30. Pyridoxal 5-phosphate phosphatase, EC 3.1.3.74
   Pyridoxal 5'-phosphate + H2O => Phosphate + Pyridoxal  (cytoplasm)
   Genes: G_CUR66704__46__1 [CUR66704.1]

31. Pyridoxal kinase, EC 2.7.1.35
   ATP + Pyridoxal => Pyridoxal 5'-phosphate + H+ + ADP  (cytoplasm)
   Genes: G_CUR69852__46__1 [CUR69852.1]

32. 8-amino-7-oxononanoate synthase, EC 2.3.1.47
   Pimeloyl-[acyl-carrier protein] + L-Alanine => 8-Amino-7-oxononanoate + CO2 + Acyl carrier protein  (cytoplasm)
   Genes: G_CUR70394__46__1 [CUR70394.1]

33. Adenosylmethionine-8-amino-7-oxononanoate transaminase, EC 2.6.1.62
   S-Adenosyl-L-methionine + 8-Amino-7-oxononanoate <=> 7,8-Diaminononanoate + S-Adenosyl-4-methylthio-2-oxobutanoate  (cytoplasm)
   Genes: G_CUR70393__46__1 [CUR70393.1]

34. Dethiobiotin synthase, EC 6.3.3.3
   ATP + 7,8-Diaminononanoate + CO2 => 3 H+ + ADP + Phosphate + Dethiobiotin  (cytoplasm)
   Genes: G_CUR70397__46__1 [CUR70397.1]

35. Biotin synthase
   S-Adenosyl-L-methionine + [2Fe-2S] iron-sulfur cluster + Dethiobiotin => H+ + L-Methionine + 5'-Deoxyadenosine + [2Fe-1S] desulfurated iron-sulfur cluster + Biotin  (cytoplasm)
   Genes: G_CUR67485__46__1 [CUR67485.1]

36. ISC [2Fe-2S] regeneration
   IscS with bound sulfur + [2Fe-1S] desulfurated iron-sulfur cluster + IscU scaffold protein => IscU with bound [2Fe-2S] cluster + 4 H+ + IscS sulfur acceptor protein  (cytoplasm)
   Genes: G_CUR69556__46__1 [CUR69556.1] and G_CUR69555__46__1 [CUR69555.1]

37. ISC [2Fe-2S] Synthesis II
   IscU with bound [2Fe-2S] cluster + 2 IscS with bound sulfur + FADH2 + 2 Fe2+ => 6 H+ + IscU with two bound [2Fe-2S] clusters + 2 IscS sulfur acceptor protein + FAD  (cytoplasm)
   Genes: G_CUR69556__46__1 [CUR69556.1] and G_CUR69555__46__1 [CUR69555.1]

38. ISC [4Fe-4S] Reduction
   2 H+ + FADH2 + IscU with two bound [2Fe-2S] clusters => IscU with bound [4Fe-4S] cluster + FAD  (cytoplasm)
   Genes: G_CUR69555__46__1 [CUR69555.1]

39. ISC [4Fe-4S] Transfer
   4 H+ + IscU with bound [4Fe-4S] cluster => IscU scaffold protein + [4Fe-4S] iron-sulfur cluster  (cytoplasm)
   Genes: G_CUR69554__46__1 [CUR69554.1] and G_CUR69555__46__1 [CUR69555.1]

40. Lipoate synthase
   Octanoate (protein bound) + H+ + NAD+ + 2 S-Adenosyl-L-methionine + [4Fe-4S] iron-sulfur cluster => 2 L-Methionine + 2 5'-Deoxyadenosine + 2 Fe2+ + Lipoate (protein bound) + [2Fe-2S] iron-sulfur cluster + NADH  (cytoplasm)
   Genes: G_CUR66598__46__1 [CUR66598.1]

41. 5'-deoxyadenosine nuclosidase
   5'-Deoxyadenosine + H2O => 5'-deoxyribose + Adenine  (cytoplasm)

42. Ferrochelatase, EC 4.99.1.1
   Protoporphyrin + Fe2+ => 2 H+ + Protoheme  (cytoplasm)
   Genes: G_CUR65326__46__1 [CUR65326.1]

43. Heme O synthase, EC 2.5.1.-
   Farnesyl diphosphate + H2O + Protoheme => Diphosphate + Heme O  (cytoplasm)
   Genes: G_CUR66161__46__1 [CUR66161.1]

44. Iron-sulfur cluster repair
   Fe2+ + [3Fe-4S] damaged iron-sulfur cluster => [4Fe-4S] iron-sulfur cluster  (cytoplasm)

45. Iron-sulfur cluster damage (peroxide, spontaneous)
   2 H+ + Hydrogen peroxide + 2 [4Fe-4S] iron-sulfur cluster => 2 Iron (Fe3+) + 2 H2O + 2 [3Fe-4S] damaged iron-sulfur cluster  (cytoplasm)
   Genes: none (spontaneous)

46. Fe(III) reduction
   FADH2 + 2 Iron (Fe3+) => 2 H+ + 2 Fe2+ + FAD  (cytoplasm)
   Genes: G_CUR67829__46__1 [CUR67829.1]

47. ISC [2Fe-2S] Synthesis
   2 IscS with bound sulfur + FADH2 + 2 Fe2+ + IscU scaffold protein => IscU with bound [2Fe-2S] cluster + 6 H+ + 2 IscS sulfur acceptor protein + FAD  (cytoplasm)
   Genes: G_CUR69556__46__1 [CUR69556.1] and G_CUR69555__46__1 [CUR69555.1]

48. ISC [2Fe-2S] Transfer
   IscU with bound [2Fe-2S] cluster + 4 H+ => [2Fe-2S] iron-sulfur cluster + IscU scaffold protein  (cytoplasm)
   Genes: G_CUR69554__46__1 [CUR69554.1] and G_CUR69555__46__1 [CUR69555.1]

49. Sirohydrochlorin ferrochelatase, EC 4.99.1.4
   Fe2+ + Sirohydrochlorin => 3 H+ + Siroheme  (cytoplasm)
   Genes: G_CUR67511__46__1 [CUR67511.1]

50. Iron-sulfur cluster damage (nitrous oxide, spontaneous)
   2 H+ + 2 Nitric oxide + 2 [4Fe-4S] iron-sulfur cluster => Nitrous oxide + 2 Iron (Fe3+) + H2O + 2 [3Fe-4S] damaged iron-sulfur cluster  (cytoplasm)
   Genes: none (spontaneous)

51. SUF [2Fe-2S] regeneration
   SufSE with bound sulfur + ATP + H2O + [2Fe-1S] desulfurated iron-sulfur cluster + SufBCD scaffold complex => 5 H+ + SufBCD with bound [2Fe-2S] cluster + ADP + Phosphate + SufSE sulfur acceptor complex  (cytoplasm)
   Genes: G_CUR67402__46__1 [CUR67402.1]

52. SUF [2Fe-2S] Transfer
   4 H+ + SufBCD with bound [2Fe-2S] cluster => SufBCD scaffold complex + [2Fe-2S] iron-sulfur cluster  (cytoplasm)
   Genes: G_CUR69554__46__1 [CUR69554.1]

53. SUF Cysteine desulfuration
   L-Cysteine + SufSE sulfur acceptor complex => SufSE with bound sulfur + L-Alanine  (cytoplasm)
   Genes: G_CUR64807__46__1 [CUR64807.1]

54. MoaD sulfuration (nadh, assumed)
   IscS with bound sulfur + MoaD Protein with bound AMP + NADH => NAD+ + MoaD Protein with thiocarboxylate + AMP + IscS sulfur acceptor protein  (cytoplasm)
   Genes: G_CUR67474__46__1 [CUR67474.1] and G_CUR69556__46__1 [CUR69556.1]

55. Molybdopterin synthase
   Cyclic pyranopterin monophosphate + Copper + 2 MoaD Protein with thiocarboxylate => 5 H+ + Molybdopterin + 2 MoaD Protein with carboxylate  (cytoplasm)
   Genes: G_CUR65432__46__1 [CUR65432.1]

56. Molybdopterin synthase sulfurylase
   H+ + ATP + MoaD Protein with carboxylate => MoaD Protein with bound AMP + Diphosphate  (cytoplasm)
   Genes: G_CUR66777__46__1 [CUR66777.1]

57. Molybdopterin adenylyltransferase, EC 2.7.7.75
   H+ + Molybdopterin + ATP => Adenylated molybdopterin + Diphosphate  (cytoplasm)
   Genes: G_CUR67553__46__1 [CUR67553.1]

58. Molybdenum cofactor synthase
   2 H+ + Adenylated molybdopterin + Molybdate => Copper + H2O + AMP + Molybdenum cofactor  (cytoplasm)
   Genes: G_CUR67471__46__1 [CUR67471.1]

59. Bis-molybdenum cofactor synthase
   Adenylated molybdopterin + Molybdenum cofactor => Bis-molybdenum cofactor + Copper + AMP  (cytoplasm)
   Genes: G_CUR67471__46__1 [CUR67471.1]

60. Bis-molybdopterin guanine dinucleotide synthase (single GDP)
   H+ + Bis-molybdenum cofactor + GTP => Bis-molybdopterin mono-guanine dinucleotide + Diphosphate  (cytoplasm)
   Genes: (G_CUR69015__46__1 [CUR69015.1] and G_CUR67470__46__1 [CUR67470.1]) or G_CUR67470__46__1 [CUR67470.1]

61. Bis-molybdopterin guanine dinucleotide synthase
   H+ + Bis-molybdopterin mono-guanine dinucleotide + GTP => Bis-molybdopterin guanine dinucleotide + Diphosphate  (cytoplasm)
   Genes: (G_CUR69015__46__1 [CUR69015.1] and G_CUR67470__46__1 [CUR67470.1]) or G_CUR67470__46__1 [CUR67470.1]

62. Molybdopterin guanine dinucleotide synthase
   H+ + GTP + Molybdenum cofactor => Molybdopterin guanine dinucleotide + Diphosphate  (cytoplasm)
   Genes: (G_CUR69015__46__1 [CUR69015.1] and G_CUR67470__46__1 [CUR67470.1]) or G_CUR67470__46__1 [CUR67470.1]

63. Molybdopterin cytidine dinucleotide synthase
   H+ + CTP + Molybdenum cofactor => Diphosphate + Molybdopterin cytosine dinucleotide  (cytoplasm)

64. Tungsten pterin cofactor synthase
   2 H+ + Adenylated molybdopterin + Tungstate => Tungsten binding cofactor + Copper + H2O + AMP  (cytoplasm)
   Genes: G_CUR67471__46__1 [CUR67471.1]

65. Tungsten bispterin cofactor synthase
   Tungsten binding cofactor + Adenylated molybdopterin => Tungsten bispterin cofactor + Copper + AMP  (cytoplasm)
   Genes: G_CUR67471__46__1 [CUR67471.1]

66. Tungsten bispterin guanine dinucleotide synthase (single GDP)
   H+ + Tungsten bispterin cofactor + GTP => Diphosphate + Tungsten bispterin cofactor mono-guanine dinucleotide  (cytoplasm)
   Genes: (G_CUR69015__46__1 [CUR69015.1] and G_CUR67470__46__1 [CUR67470.1]) or G_CUR67470__46__1 [CUR67470.1]

67. Tungsten bispterin guanine dinucleotide synthase
   H+ + Tungsten bispterin cofactor mono-guanine dinucleotide + GTP => Tungsten bispterin cofactor guanine dinucleotide + Diphosphate  (cytoplasm)
   Genes: (G_CUR69015__46__1 [CUR69015.1] and G_CUR67470__46__1 [CUR67470.1]) or G_CUR67470__46__1 [CUR67470.1]

68. Pyridoxine 5'-phosphate synthase
   NAD+ + O-Phospho-4-hydroxy-L-threonine + 1-deoxy-D-xylulose 5-phosphate => H+ + Phosphate + Pyridoxine 5'-phosphate + 2 H2O + NADH + CO2  (cytoplasm)
   Genes: G_CUR64814__46__1 [CUR64814.1] and G_CUR70410__46__1 [CUR70410.1]

69. Pyridoxine 5'-phosphate oxidase (anaerboic
   NAD+ + Pyridoxine 5'-phosphate => Pyridoxal 5'-phosphate + H+ + NADH  (cytoplasm)

70. Pyridoxine 5'-phosphate oxidase, EC 1.4.3.5
   O2 + Pyridoxine 5'-phosphate => Pyridoxal 5'-phosphate + Hydrogen peroxide  (cytoplasm)
   Genes: G_CUR65449__46__1 [CUR65449.1]

71. Pyridoxine 5-phosphate phosphatase, EC 3.1.3.74
   Pyridoxine 5'-phosphate + H2O => Pyridoxine + Phosphate  (cytoplasm)
   Genes: G_CUR66704__46__1 [CUR66704.1]

72. Pyridoxine kinase, EC 2.7.1.35
   Pyridoxine + ATP => H+ + ADP + Pyridoxine 5'-phosphate  (cytoplasm)
   Genes: G_CUR69852__46__1 [CUR69852.1]

73. 1-deoxy-D-xylulose reductoisomerase, EC 1.1.1.267
   H+ + 1-deoxy-D-xylulose 5-phosphate + NADPH => 2-C-methyl-D-erythritol 4-phosphate + NADP+  (cytoplasm)
   Genes: G_CUR68426__46__1 [CUR68426.1]

74. 2-C-methyl-D-erythritol 4-phosphate cytidylyltransferase, EC 2.7.7.60
   H+ + CTP + 2-C-methyl-D-erythritol 4-phosphate => 4-(cytidine 5'-diphospho)-2-C-methyl-D-erythritol + Diphosphate  (cytoplasm)
   Genes: G_CUR65140__46__1 [CUR65140.1]

75. 4-(cytidine 5'-diphospho)-2-C-methyl-D-erythritol kinase, EC 2.7.1.148
   4-(cytidine 5'-diphospho)-2-C-methyl-D-erythritol + ATP => H+ + 2-phospho-4-(cytidine 5'-diphospho)-2-C-methyl-D-erythritol + ADP  (cytoplasm)
   Genes: G_CUR67155__46__1 [CUR67155.1]

76. 2-C-methyl-D-erythritol 2,4-cyclodiphosphate synthase, EC 4.6.1.12
   2-phospho-4-(cytidine 5'-diphospho)-2-C-methyl-D-erythritol => 2-C-methyl-D-erythritol 2,4-cyclodiphosphate + CMP  (cytoplasm)
   Genes: G_CUR65139__46__1 [CUR65139.1]

77. 2C-methyl-D-erythritol 2,4 cyclodiphosphate dehydratase
   2 Flavodoxin reduced + H+ + 2-C-methyl-D-erythritol 2,4-cyclodiphosphate => H2O + 2 Flavodoxin semi oxidized + 1-hydroxy-2-methyl-2-(E)-butenyl 4-diphosphate  (cytoplasm)
   Genes: G_CUR67848__46__1 [CUR67848.1]

78. 1-hydroxy-2-methyl-2-(E)-butenyl 4-diphosphate reductase (dmpp), EC 1.17.1.2
   H+ + 1-hydroxy-2-methyl-2-(E)-butenyl 4-diphosphate + NADH => NAD+ + H2O + Dimethylallyl diphosphate  (cytoplasm)
   Genes: G_CUR64868__46__1 [CUR64868.1]

79. Dimethylallyltranstransferase, EC 2.5.1.1
   Isopentenyl diphosphate + Dimethylallyl diphosphate => Geranyl diphosphate + Diphosphate  (cytoplasm)
   Genes: G_CUR64825__46__1 [CUR64825.1] or G_CUR66789__46__1 [CUR66789.1]

80. Geranyltranstransferase, EC 2.5.1.10
   Geranyl diphosphate + Isopentenyl diphosphate => Diphosphate + Farnesyl diphosphate  (cytoplasm)
   Genes: G_CUR64825__46__1 [CUR64825.1]

81. Undecaprenyl diphosphate synthase, EC 2.5.1.31
   Farnesyl diphosphate + 8 Isopentenyl diphosphate => 8 Diphosphate + Undecaprenyl diphosphate  (cytoplasm)
   Genes: G_CUR68424__46__1 [CUR68424.1]

82. Octaprenyl pyrophosphate synthase, EC 2.5.1.90
   Farnesyl diphosphate + 5 Isopentenyl diphosphate => All-trans-Octaprenyl diphosphate + 5 Diphosphate  (cytoplasm)
   Genes: G_CUR66789__46__1 [CUR66789.1]

83. Hydroxybenzoate octaprenyltransferase, EC 2.5.1.39
   4-Hydroxybenzoate + All-trans-Octaprenyl diphosphate => Diphosphate + 3-Octaprenyl-4-hydroxybenzoate  (cytoplasm)
   Genes: G_CUR66535__46__1 [CUR66535.1]

84. Octaprenyl-hydroxybenzoate decarboxylase, EC 4.1.1.98
   H+ + 3-Octaprenyl-4-hydroxybenzoate => 2-Octaprenylphenol + CO2  (cytoplasm)
   Genes: G_CUR67519__46__1 [CUR67519.1]

85. 2-Octaprenylphenol hydroxylase (anaerobic)
   NAD+ + 2 ATP + 2-Octaprenylphenol + 3 H2O => 3 H+ + 2 ADP + 2 Phosphate + 2-Octaprenyl-6-hydroxyphenol + NADH  (cytoplasm)

86. 2-octaprenyl-6-hydroxyphenol methylase, EC 2.1.1.222
   S-Adenosyl-L-methionine + 2-Octaprenyl-6-hydroxyphenol => H+ + S-Adenosyl-L-homocysteine + 2-Octaprenyl-6-methoxyphenol  (cytoplasm)
   Genes: G_CUR64930__46__1 [CUR64930.1]

87. 2-octaprenyl-6-methoxyphenol hydroxylase (NADPH)
   H+ + O2 + 2-Octaprenyl-6-methoxyphenol + NADPH => NADP+ + H2O + 2-Octaprenyl-6-methoxy-1,4-benzoquinol  (cytoplasm)
   Genes: G_CUR65373__46__1 [CUR65373.1]

88. 2-Octaprenyl-6-methoxy-benzoquinol methylase, EC 2.1.1.201
   S-Adenosyl-L-methionine + 2-Octaprenyl-6-methoxy-1,4-benzoquinol => H+ + S-Adenosyl-L-homocysteine + 2-Octaprenyl-3-methyl-6-methoxy- 1,4-benzoquinol  (cytoplasm)
   Genes: G_CUR65889__46__1 [CUR65889.1]

89. 2-Octaprenyl-3-methyl-6-methoxy-1,4-benzoquinol hydroxylase (NADPHl)
   H+ + O2 + NADPH + 2-Octaprenyl-3-methyl-6-methoxy- 1,4-benzoquinol => NADP+ + 2-Octaprenyl-3-methyl-5-hydroxy-6-methoxy-1,4-benzoquinol + H2O  (cytoplasm)
   Genes: G_CUR66019__46__1 [CUR66019.1]

90. 3-Dimethylubiquinonol 3-methyltransferase, EC 2.1.1.64
   S-Adenosyl-L-methionine + 2-Octaprenyl-3-methyl-5-hydroxy-6-methoxy-1,4-benzoquinol => H+ + Ubiquinol-8 + S-Adenosyl-L-homocysteine  (cytoplasm)
   Genes: G_CUR64930__46__1 [CUR64930.1]

91. 2-Octaprenylphenol hydroxylase (NADPH)
   H+ + O2 + 2-Octaprenylphenol + NADPH => NADP+ + H2O + 2-Octaprenyl-6-hydroxyphenol  (cytoplasm)
   Genes: G_CUR66019__46__1 [CUR66019.1]

92. 1-hydroxy-2-methyl-2-(E)-butenyl 4-diphosphate reductase (ipdp), EC 1.17.1.2
   H+ + 1-hydroxy-2-methyl-2-(E)-butenyl 4-diphosphate + NADH => NAD+ + H2O + Isopentenyl diphosphate  (cytoplasm)
   Genes: G_CUR64868__46__1 [CUR64868.1]

93. GTP cyclohydrolase II (25drapp), EC 3.5.4.25
   3 H2O + GTP => 2 H+ + Diphosphate + Formate + 2,5-Diamino-6-(ribosylamino)-4-(3H)-pyrimidinone 5'-phosphate  (cytoplasm)
   Genes: G_CUR67182__46__1 [CUR67182.1]

94. Diaminohydroxyphosphoribosylaminopryrimidine deaminase (25drapp), EC 3.5.4.26
   H+ + H2O + 2,5-Diamino-6-(ribosylamino)-4-(3H)-pyrimidinone 5'-phosphate => 5-Amino-6-(5'-phosphoribosylamino)uracil + Ammonium  (cytoplasm)
   Genes: G_CUR65695__46__1 [CUR65695.1]

95. 5-amino-6-(5-phosphoribosylamino)uracil reductase, EC 1.1.1.193
   H+ + 5-Amino-6-(5'-phosphoribosylamino)uracil + NADPH => NADP+ + 5-Amino-6-(5'-phosphoribitylamino)uracil  (cytoplasm)
   Genes: G_CUR65695__46__1 [CUR65695.1]

96. Pyrimidine phosphatase, EC 3.1.3.104, 3.1.3.-
   H2O + 5-Amino-6-(5'-phosphoribitylamino)uracil => Phosphate + 4-(1-D-Ribitylamino)-5-aminouracil  (cytoplasm)

97. FAD reductase, EC 1.5.1.37, 1.5.1.36, 1.5.1.45
   H+ + NADH + FAD => FADH2 + NAD+  (cytoplasm)
   Genes: G_CUR67829__46__1 [CUR67829.1]

98. 1-Deoxy-D-xylulose kinase, EC 2.7.1
   1-deoxy-D-xylulose + ATP => H+ + ADP + 1-deoxy-D-xylulose 5-phosphate  (cytoplasm)
   Genes: G_CUR65830__46__1 [CUR65830.1]

99. GTP cyclohydrolase I, EC 3.5.4.16
   H2O + GTP => H+ + 2-Amino-4-hydroxy-6-(erythro-1,2,3-trihydroxypropyl)dihydropteridine triphosphate + Formate  (cytoplasm)
   Genes: G_CUR64823__46__1 [CUR64823.1] or G_CUR64823__46__1 [CUR64823.1] or G_CUR69068__46__1 [CUR69068.1]

100. Dihydroneopterin triphosphate pyrophosphatase, EC 3.6.1.67
   H2O + 2-Amino-4-hydroxy-6-(erythro-1,2,3-trihydroxypropyl)dihydropteridine triphosphate => H+ + Dihydroneopterin monophosphate + Diphosphate  (cytoplasm)
   Genes: G_CUR65807__46__1 [CUR65807.1]

101. Dihydroneopterin monophosphate dephosphorylase, EC 3.6.1.-
   Dihydroneopterin monophosphate + H2O => Phosphate + Dihydroneopterin  (cytoplasm)

102. Dihydroneopterin epimerase
   Dihydroneopterin <=> Dihydromonapterin  (cytoplasm)
   Genes: G_CUR66015__46__1 [CUR66015.1]

103. Dihydroneopterin aldolase reversible, EC 4.1.2.25
   Dihydroneopterin <=> 6-hydroxymethyl dihydropterin + Glycolaldehyde  (cytoplasm)
   Genes: G_CUR66015__46__1 [CUR66015.1]

104. 6-hydroxymethyl-dihydropterin pyrophosphokinase, EC 2.7.6.3
   ATP + 6-hydroxymethyl dihydropterin => H+ + 6-hydroxymethyl-dihydropterin pyrophosphate + AMP  (cytoplasm)
   Genes: G_CUR65482__46__1 [CUR65482.1]

105. Dihydropteroate synthase, EC 2.5.1.15
   6-hydroxymethyl-dihydropterin pyrophosphate + 4-Aminobenzoate => Diphosphate + Dihydropteroate  (cytoplasm)
   Genes: G_CUR67665__46__1 [CUR67665.1]

106. Dihydrofolate synthase, EC 6.3.2.12, 6.3.2.17
   ATP + L-Glutamate + Dihydropteroate => H+ + ADP + Phosphate + 7,8-Dihydrofolate  (cytoplasm)
   Genes: G_CUR68411__46__1 [CUR68411.1]

107. Dihydrofolate reductase, EC 1.5.1.3
   H+ + NADPH + 7,8-Dihydrofolate <=> 5,6,7,8-Tetrahydrofolate + NADP+  (cytoplasm)
   Genes: G_CUR67115__46__1 [CUR67115.1]

108. 6-carboxy-5,6,7,8-tetrahydropterin synthase, EC 4.1.2.50
   H2O + 2-Amino-4-hydroxy-6-(erythro-1,2,3-trihydroxypropyl)dihydropteridine triphosphate => H+ + Inorganic triphosphate + 6-carboxy-5,6,7,8-tetrahydropterin + Acetaldehyde  (cytoplasm)
   Genes: G_CUR69093__46__1 [CUR69093.1]

109. Erythrose 4-phosphate dehydrogenase, EC 1.2.1.72
   NAD+ + D-Erythrose 4-phosphate + H2O <=> 2 H+ + NADH + 4-Phospho-D-erythronate  (cytoplasm)
   Genes: G_CUR67534__46__1 [CUR67534.1]

110. Erythronate 4-phosphate (4per) dehydrogenase, EC 1.1.1.290
   NAD+ + 4-Phospho-D-erythronate <=> H+ + 2-Oxo-3-hydroxy-4-phosphobutanoate + NADH  (cytoplasm)
   Genes: G_CUR66372__46__1 [CUR66372.1] or G_CUR66017__46__1 [CUR66017.1] or G_CUR65918__46__1 [CUR65918.1] or G_CUR65897__46__1 [CUR65897.1] or G_CUR65613__46__1 [CUR65613.1] or G_CUR68138__46__1 [CUR68138.1] or G_CUR68739__46__1 [CUR68739.1] or G_CUR69360__46__1 [CUR69360.1] or G_CUR69689__46__1 [CUR69689.1] or G_CUR69746__46__1 [CUR69746.1]

111. O-Phospho-4-hydroxy-L-threonine:2-oxoglutarate aminotransferase, EC 2.6.1.52
   2-Oxo-3-hydroxy-4-phosphobutanoate + L-Glutamate <=> 2-Oxoglutarate + O-Phospho-4-hydroxy-L-threonine  (cytoplasm)
   Genes: G_CUR64927__46__1 [CUR64927.1]

112. 7-cyano-7-carbaguanine synthase, EC 6.3.4.20
   Ammonium + ATP + 7-deaza-7-carboxyguanine => 7-cyano-7-carbaguanine + H+ + ADP + Phosphate + H2O  (cytoplasm)
   Genes: G_CUR66865__46__1 [CUR66865.1]

113. 7-cyano-7-deazaguanine reductase, EC 1.7.1.13
   7-cyano-7-carbaguanine + 3 H+ + 2 NADPH => 7-aminomethyl-7-deazaguanine + 2 NADP+  (cytoplasm)
   Genes: G_CUR70401__46__1 [CUR70401.1]

114. SUF [4Fe-4S] Transfer
   4 H+ + SufBCD with bound [4Fe-4S] cluster => SufBCD scaffold complex + [4Fe-4S] iron-sulfur cluster  (cytoplasm)
   Genes: G_CUR69554__46__1 [CUR69554.1]

115. Lipoyl(octanoyl) transferase
   H+ + Octanoyl-ACP (n-C8:0ACP) => Octanoate (protein bound) + Acyl carrier protein  (cytoplasm)
   Genes: G_CUR66595__46__1 [CUR66595.1]

116. 4-Hydroxy-L-threonine kinase, EC 2.7.1
   ATP + 4-Hydroxy-L-threonine => H+ + ADP + O-Phospho-4-hydroxy-L-threonine  (cytoplasm)

117. 4-amino-2-methyl-5-phosphomethylpyrimidine synthetase
   NAD+ + 5-amino-1-(5-phospho-D-ribosyl)imidazole + H2O => 3 H+ + 4-Amino-2-methyl-5-phosphomethylpyrimidine + NADH + 2 Formate  (cytoplasm)
   Genes: G_CUR66781__46__1 [CUR66781.1]

118. P-aminobenzoyl-glutamate hydrolase
   H2O + 4-aminobenzoyl-glutamate <=> L-Glutamate + 4-Aminobenzoate  (cytoplasm)
   Genes: G_CUR64848__46__1 [CUR64848.1]

119. Gamma-glutamylcysteine synthetase, EC 6.3.2.2
   L-Cysteine + ATP + L-Glutamate => H+ + ADP + Phosphate + Gamma-L-Glutamyl-L-cysteine  (cytoplasm)
   Genes: G_CUR65927__46__1 [CUR65927.1]

120. Glutathione synthetase, EC 6.3.2.3
   ATP + Glycine + Gamma-L-Glutamyl-L-cysteine => H+ + Reduced glutathione + ADP + Phosphate  (cytoplasm)
   Genes: G_CUR67936__46__1 [CUR67936.1]

121. Glutamyl-tRNA synthetase, EC 6.1.1.17, 6.1.1.24
   ATP + L-Glutamate + TRNA (Glu) => L-Glutamyl-tRNA(Glu) + Diphosphate + AMP  (cytoplasm)
   Genes: G_CUR65724__46__1 [CUR65724.1]

122. Glutamyl-tRNA reductase, EC 1.2.1.70
   H+ + L-Glutamyl-tRNA(Glu) + NADPH => L-Glutamate 1-semialdehyde + NADP+ + TRNA (Glu)  (cytoplasm)
   Genes: G_CUR66818__46__1 [CUR66818.1]

123. Glutamate-1-semialdehyde aminotransferase, EC 5.4.3.8
   L-Glutamate 1-semialdehyde <=> 5-Amino-4-oxopentanoate  (cytoplasm)
   Genes: G_CUR65777__46__1 [CUR65777.1]

124. Porphobilinogen synthase, EC 4.2.1.24
   2 5-Amino-4-oxopentanoate => H+ + 2 H2O + Porphobilinogen  (cytoplasm)
   Genes: G_CUR66508__46__1 [CUR66508.1]

125. Hydroxymethylbilane synthase, EC 2.5.1.61, 4.3.1.8
   H2O + 4 Porphobilinogen => 4 Ammonium + Hydroxymethylbilane  (cytoplasm)
   Genes: G_CUR64780__46__1 [CUR64780.1]

126. Uroporphyrinogen-III synthase, EC 4.2.1.75
   Hydroxymethylbilane => Uroporphyrinogen III + H2O  (cytoplasm)

127. Uroporphyrinogen methyltransferase, EC 2.1.1.107
   2 S-Adenosyl-L-methionine + Uroporphyrinogen III => H+ + Dihydrosirohydrochlorin + 2 S-Adenosyl-L-homocysteine  (cytoplasm)
   Genes: G_CUR67511__46__1 [CUR67511.1] or G_CUR64778__46__1 [CUR64778.1]

128. Sirohydrochlorin dehydrogenase (NAD), EC 1.3.1.76
   NAD+ + Dihydrosirohydrochlorin => H+ + Sirohydrochlorin + NADH  (cytoplasm)
   Genes: G_CUR67511__46__1 [CUR67511.1]

129. Uroporphyrinogen decarboxylase (uroporphyrinogen III), EC 4.1.1.37
   4 H+ + Uroporphyrinogen III => Coproporphyrinogen III + 4 CO2  (cytoplasm)
   Genes: G_CUR65993__46__1 [CUR65993.1]

130. Oxygen Independent coproporphyrinogen-III oxidase, EC 1.3.98.3, 1.3.99.22
   2 S-Adenosyl-L-methionine + Coproporphyrinogen III => 2 L-Methionine + 2 5'-Deoxyadenosine + Protoporphyrinogen IX + 2 CO2  (cytoplasm)
   Genes: G_CUR67931__46__1 [CUR67931.1]

131. Protoporphyrinogen oxidase (aerobic), EC 1.3.3.4
   1.5 O2 + Protoporphyrinogen IX => Protoporphyrin + 3 H2O  (cytoplasm)
   Genes: G_CUR69705__46__1 [CUR69705.1]

132. Protoporphyrinogen oxidase (anaerobic), EC 1.3.3.4
   3 Fumarate + Protoporphyrinogen IX => Protoporphyrin + 3 Succinate  (cytoplasm)

133. Coproporphyrinogen oxidase (O2 required), EC 1.3.3.3
   2 H+ + O2 + Coproporphyrinogen III => 2 H2O + Protoporphyrinogen IX + 2 CO2  (cytoplasm)
   Genes: G_CUR67787__46__1 [CUR67787.1]

134. 3-methyl-2-oxobutanoate hydroxymethyltransferase, EC 2.1.2.11
   3-Methyl-2-oxobutanoate + 5,10-Methylenetetrahydrofolate + H2O => 5,6,7,8-Tetrahydrofolate + 2-Dehydropantoate  (cytoplasm)
   Genes: G_CUR66118__46__1 [CUR66118.1]

135. 2-dehydropantoate 2-reductase, EC 1.1.1.169
   H+ + 2-Dehydropantoate + NADPH => NADP+ + (R)-Pantoate  (cytoplasm)
   Genes: G_CUR66348__46__1 [CUR66348.1]

136. Pantothenate synthase, EC 6.3.2.1
   Beta-Alanine + ATP + (R)-Pantoate => H+ + (R)-Pantothenate + Diphosphate + AMP  (cytoplasm)
   Genes: G_CUR65826__46__1 [CUR65826.1]

137. Pantothenate kinase, EC 2.7.1.33
   (R)-Pantothenate + ATP => H+ + ADP + D-4'-Phosphopantothenate  (cytoplasm)
   Genes: G_CUR66586__46__1 [CUR66586.1]

138. Phosphopantothenate-cysteine ligase, EC 6.3.2.5
   CTP + L-Cysteine + D-4'-Phosphopantothenate => H+ + Diphosphate + CMP + N-((R)-4-Phosphopantothenoyl)-L-cysteine  (cytoplasm)
   Genes: G_CUR69620__46__1 [CUR69620.1]

139. Phosphopantothenoylcysteine decarboxylase, EC 4.1.1.36
   H+ + N-((R)-4-Phosphopantothenoyl)-L-cysteine => Pantetheine 4'-phosphate + CO2  (cytoplasm)
   Genes: G_CUR69620__46__1 [CUR69620.1]

140. Pantetheine-phosphate adenylyltransferase, EC 2.7.7.3
   H+ + Pantetheine 4'-phosphate + ATP => Diphosphate + Dephospho-CoA  (cytoplasm)
   Genes: G_CUR67172__46__1 [CUR67172.1]

141. Dephospho-CoA kinase, EC 2.7.1.24
   ATP + Dephospho-CoA => H+ + ADP + CoA  (cytoplasm)
   Genes: G_CUR65822__46__1 [CUR65822.1]

142. Chorismate pyruvate lyase, EC 4.1.3.40
   Chorismate => 4-Hydroxybenzoate + Pyruvate  (cytoplasm)
   Genes: G_CUR68317__46__1 [CUR68317.1]

143. Hydroxyethylthiazole kinase, EC 2.7.1.50
   ATP + 4-Methyl-5-(2-hydroxyethyl)-thiazole => H+ + ADP + 4-Methyl-5-(2-phosphoethyl)-thiazole  (cytoplasm)
   Genes: G_CUR69515__46__1 [CUR69515.1]

144. 1,4-dihydroxy-2-napthoyl-CoA synthase
   H+ + O-Succinylbenzoyl-CoA => H2O + 1,4-dihydroxy-2-napthoyl-CoA  (cytoplasm)
   Genes: G_CUR68057__46__1 [CUR68057.1]

145. 1,4-dihydroxy-2-napthoyl-CoA thioesterase
   H2O + 1,4-dihydroxy-2-napthoyl-CoA => H+ + 1,4-Dihydroxy-2-naphthoate + CoA  (cytoplasm)
   Genes: G_CUR65620__46__1 [CUR65620.1]

146. Biotin sulfoxide reductase, EC 1.-.-.-
   H+ + NADPH + D-biotin d-sulfoxide => NADP+ + H2O + Biotin  (cytoplasm)
   Genes: G_CUR67261__46__1 [CUR67261.1]

147. (L-seryl)adenylate synthase
   H+ + L-Serine + ATP <=> Diphosphate + L-seryl-AMP  (cytoplasm)
   Genes: G_CUR69833__46__1 [CUR69833.1]

148. 2-succinyl-6-hydroxy-2,4-cyclohexadiene 1-carboxylate synthase, EC 4.2.99.20
   2-succinyl-5-enolpyruvyl-6-hydroxy-3-cyclohexene-1-carboxylate => 2-Succinyl-6-hydroxy-2,4-cyclohexadiene-1-carboxylate + Pyruvate  (cytoplasm)
   Genes: G_CUR64667__46__1 [CUR64667.1]

149. O-succinylbenzoate-CoA synthase, EC 4.2.1.113
   2-Succinyl-6-hydroxy-2,4-cyclohexadiene-1-carboxylate => O-Succinylbenzoate + H2O  (cytoplasm)
   Genes: G_CUR68988__46__1 [CUR68988.1]

150. NAD nucleosidase, EC 3.5.1.-, 3.2.2.5, 3.2.2.6
   NAD+ + H2O => H+ + ADPribose + Nicotinamide  (cytoplasm)
   Genes: G_CUR65867__46__1 [CUR65867.1]

151. Nicotinamidase, EC 3.5.1.19
   Nicotinamide + H2O => Ammonium + Nicotinate  (cytoplasm)
   Genes: G_CUR66527__46__1 [CUR66527.1]

152. Nicotinic acid mononucleotide pyrophosphorylase, EC 6.3.4.21
   ATP + H2O + 5-Phospho-alpha-D-ribose 1-diphosphate + Nicotinate => ADP + Phosphate + Diphosphate + Nicotinate D-ribonucleotide  (cytoplasm)
   Genes: G_CUR65102__46__1 [CUR65102.1]

153. GDP diphosphokinase, EC 2.7.6.5
   ATP + GDP => H+ + Guanosine 3',5'-bis(diphosphate) + AMP  (cytoplasm)
   Genes: G_CUR65098__46__1 [CUR65098.1]

154. Guanosine-3',5'-bis(diphosphate) 3'-diphosphatase, EC 3.1.7.2
   H2O + Guanosine 3',5'-bis(diphosphate) => GDP + Diphosphate  (cytoplasm)
   Genes: G_CUR68620__46__1 [CUR68620.1]

155. GTP diphosphokinase, EC 2.7.6.5
   ATP + GTP => H+ + Guanosine 3'-diphosphate 5'-triphosphate + AMP  (cytoplasm)
   Genes: G_CUR65098__46__1 [CUR65098.1]

156. Guanosine-5'-triphosphate,3'-diphosphate diphosphatase, EC 3.6.1.40, 3.6.1.11
   Guanosine 3'-diphosphate 5'-triphosphate + H2O => H+ + Phosphate + Guanosine 3',5'-bis(diphosphate)  (cytoplasm)
   Genes: G_CUR67669__46__1 [CUR67669.1] or G_CUR67669__46__1 [CUR67669.1]

157. Guanosine 3'-diphosphate 5'-triphosphate 3'-diphosphatase, EC 3.1.7.2
   Guanosine 3'-diphosphate 5'-triphosphate + H2O => Diphosphate + GTP  (cytoplasm)
   Genes: G_CUR68620__46__1 [CUR68620.1]

158. Lipoate-ATP adenylate transferase, EC 6.3.1.20, 2.7.7.63
   ATP + Lipoate => Diphosphate + Lipoyl-AMP  (cytoplasm)
   Genes: G_CUR68471__46__1 [CUR68471.1]

159. Thiamine kinase, EC 2.7.1.89
   ATP + Thiamin => H+ + ADP + Thiamin monophosphate  (cytoplasm)
   Genes: G_CUR65775__46__1 [CUR65775.1] or G_CUR66656__46__1 [CUR66656.1]

160. Aspartate 1-decarboxylase, EC 4.1.1.15, 4.1.1.11
   H+ + L-Aspartate => Beta-Alanine + CO2  (cytoplasm)
   Genes: G_CUR67828__46__1 [CUR67828.1]

161. 4-amino-4-deoxychorismate synthase, EC 2.6.1.85
   Chorismate + L-Glutamine => L-Glutamate + 4-amino-4-deoxychorismate  (cytoplasm)
   Genes: G_CUR66025__46__1 [CUR66025.1] and (G_CUR65426__46__1 [CUR65426.1] or G_CUR65426__46__1 [CUR65426.1])

162. 4-aminobenzoate synthase, EC 4.1.3.38
   4-amino-4-deoxychorismate => H+ + Pyruvate + 4-Aminobenzoate  (cytoplasm)
   Genes: G_CUR65427__46__1 [CUR65427.1]

163. NAD diphosphatase, EC 3.6.1.22, 3.6.1.9
   NAD+ + H2O => 2 H+ + NMN + AMP  (cytoplasm)
   Genes: G_CUR65128__46__1 [CUR65128.1]

164. Nicotinamide-nucleotide amidase, EC 3.5.1.42
   H2O + NMN => Ammonium + Nicotinate D-ribonucleotide  (cytoplasm)
   Genes: G_CUR69957__46__1 [CUR69957.1] or G_CUR67187__46__1 [CUR67187.1]

165. Glutathione hydralase (periplasmic), EC 3.4.19.13
   H2O + Reduced glutathione => Cys Gly + L-Glutamate  (periplasm)
   Genes: G_CUR65465__46__1 [CUR65465.1]

166. NADP phosphatase, EC 3.1.3.2, 3.1.3.-, 3.1.3.1
   NADP+ + H2O => NAD+ + Phosphate  (cytoplasm)
   Genes: G_CUR70132__46__1 [CUR70132.1]

167. Biotin sulfoxide reductase
   H+ + NADH + D-biotin d-sulfoxide => NAD+ + H2O + Biotin  (cytoplasm)
   Genes: G_CUR68165__46__1 [CUR68165.1]

168. L-aspartate oxidase
   L-Aspartate + Ubiquinone-8 => H+ + Ubiquinol-8 + Iminoaspartate  (cytoplasm)
   Genes: G_CUR66125__46__1 [CUR66125.1] or G_CUR66125__46__1 [CUR66125.1]

169. Quinolinate synthase, EC 2.5.1.72
   Dihydroxyacetone phosphate + Iminoaspartate => Quinolinate + Phosphate + 2 H2O  (cytoplasm)
   Genes: G_CUR66124__46__1 [CUR66124.1]

170. Nicotinate-nucleotide diphosphorylase (carboxylating), EC 2.4.2.19
   2 H+ + Quinolinate + 5-Phospho-alpha-D-ribose 1-diphosphate => Diphosphate + Nicotinate D-ribonucleotide + CO2  (cytoplasm)
   Genes: G_CUR65673__46__1 [CUR65673.1]

171. L-aspartate oxidase, EC 1.5.99
   L-Aspartate + Fumarate => H+ + Iminoaspartate + Succinate  (cytoplasm)
   Genes: G_CUR66125__46__1 [CUR66125.1] or G_CUR66125__46__1 [CUR66125.1]

172. L-aspartate oxidase, EC 1.4.3.16
   L-Aspartate + O2 => H+ + Hydrogen peroxide + Iminoaspartate  (cytoplasm)
   Genes: G_CUR66125__46__1 [CUR66125.1] or G_CUR66125__46__1 [CUR66125.1]

173. Cyclic pyranopterin monophosphate synthase, EC 4.1.99.18
   H2O + GTP => Cyclic pyranopterin monophosphate + Diphosphate  (cytoplasm)
   Genes: G_CUR69017__46__1 [CUR69017.1] and G_CUR67475__46__1 [CUR67475.1]

174. Tyrosine lyase, EC 4.1.99.19
   L-Tyrosine + S-Adenosyl-L-methionine + NADPH => H+ + P-Cresol + L-Methionine + 5'-Deoxyadenosine + NADP+ + Dehydroglycine  (cytoplasm)
   Genes: G_CUR65880__46__1 [CUR65880.1]

175. S-adenosylmethione:2-demthylmenaquinole methyltransferase (menaquinone 8), EC 2.1.1.163
   S-Adenosyl-L-methionine + 2-Demethylmenaquinol 8 => H+ + S-Adenosyl-L-homocysteine + Menaquinol 8  (cytoplasm)
   Genes: G_CUR65889__46__1 [CUR65889.1]

176. FAD reductase, EC 1.5.1.45, 1.5.1.30
   H+ + NADPH + FAD => FADH2 + NADP+  (cytoplasm)
   Genes: G_CUR67607__46__1 [CUR67607.1]

177. Adenosyl cobinamide kinase, EC 2.7.1.156
   ATP + Adenosyl cobinamide => H+ + ADP + Adenosyl cobinamide phosphate  (cytoplasm)
   Genes: G_CUR66520__46__1 [CUR66520.1]

178. Acyl-carrier protein synthase, EC 2.7.8.7
   Apoprotein + CoA => H+ + Adenosine 3',5'-bisphosphate + Acyl carrier protein  (cytoplasm)
   Genes: G_CUR70409__46__1 [CUR70409.1]

179. NAD synthase (nh3), EC 6.3.5.1, 6.3.1.5
   Ammonium + ATP + Deamino-NAD+ => H+ + NAD+ + Diphosphate + AMP  (cytoplasm)
   Genes: G_CUR68288__46__1 [CUR68288.1]

180. Malonyl-CoA methyltransferase
   S-Adenosyl-L-methionine + Malonyl CoA => Malonyl-CoA methyl ester + S-Adenosyl-L-homocysteine  (cytoplasm)
   Genes: G_CUR70396__46__1 [CUR70396.1]

181. 3-Oxo-glutaryl-[ACP] methyl ester synthase
   H+ + Malonyl-CoA methyl ester + Malonyl-[acyl-carrier protein] => 3-Oxo-glutaryl-[acyl-carrier protein] methyl ester + CoA + CO2  (cytoplasm)
   Genes: G_CUR65080__46__1 [CUR65080.1]

182. 3-Oxo-glutaryl-[ACP] methyl ester reductase
   H+ + 3-Oxo-glutaryl-[acyl-carrier protein] methyl ester + NADPH => 3-Hydroxyglutaryl-[acyl-carrier protein] methyl ester + NADP+  (cytoplasm)
   Genes: G_CUR65078__46__1 [CUR65078.1]

183. 3-Oxo-glutaryl-[ACP] methyl ester dehydratase, EC 4.2.1.59
   3-Hydroxyglutaryl-[acyl-carrier protein] methyl ester => Enoylglutaryl-[acyl-carrier protein] methyl ester + H2O  (cytoplasm)
   Genes: G_CUR68005__46__1 [CUR68005.1] or G_CUR68432__46__1 [CUR68432.1]

184. Enoylglutaryl-[ACP] methyl ester reductase, EC 1.3.1.10
   H+ + Enoylglutaryl-[acyl-carrier protein] methyl ester + NADPH => Glutaryl-[acyl-carrier protein] methyl ester + NADP+  (cytoplasm)
   Genes: G_CUR67538__46__1 [CUR67538.1]

185. 3-Oxo-pimeloyl-[ACP] methyl ester synthase
   H+ + Glutaryl-[acyl-carrier protein] methyl ester + Malonyl-[acyl-carrier protein] => 3-Oxo-pimeloyl-[acyl-carrier protein] methyl ester + CO2 + Acyl carrier protein  (cytoplasm)
   Genes: G_CUR65076__46__1 [CUR65076.1]

186. 3-Oxo-pimeloyl-[ACP] methyl ester reductase
   H+ + 3-Oxo-pimeloyl-[acyl-carrier protein] methyl ester + NADPH => 3-Hydroxypimeloyl-[acyl-carrier protein] methyl ester + NADP+  (cytoplasm)
   Genes: G_CUR65078__46__1 [CUR65078.1]

187. 3-Oxo-pimeloyl-[ACP] methyl ester dehydratase, EC 4.2.1.59
   3-Hydroxypimeloyl-[acyl-carrier protein] methyl ester => Enoylpimeloyl-[acyl-carrier protein] methyl ester + H2O  (cytoplasm)
   Genes: G_CUR68005__46__1 [CUR68005.1] or G_CUR68432__46__1 [CUR68432.1]

188. Enoylpimeloyl-[ACP] methyl ester reductase, EC 1.3.1.10
   H+ + Enoylpimeloyl-[acyl-carrier protein] methyl ester + NADPH => Pimeloyl-[acyl-carrier protein] methyl ester + NADP+  (cytoplasm)
   Genes: G_CUR67538__46__1 [CUR67538.1]

189. Pimeloyl-[ACP] methyl ester esterase, EC 3.1.1.85
   Pimeloyl-[acyl-carrier protein] methyl ester + H2O => Pimeloyl-[acyl-carrier protein] + Methanol  (cytoplasm)
   Genes: G_CUR70395__46__1 [CUR70395.1]

Genes: G_CUR66385__46__1, G_CUR65043__46__1, G_CUR65699__46__1, G_CUR67182__46__1, G_CUR66341__46__1, G_CUR69617__46__1, G_CUR68047__46__1, G_CUR68267__46__1, G_CUR67183__46__1, G_CUR64825__46__1, G_CUR66789__46__1, G_CUR68424__46__1, G_CUR65881__46__1, G_CUR65775__46__1, G_CUR65328__46__1, G_CUR65781__46__1, G_CUR65393__46__1, G_CUR69737__46__1, G_CUR66161__46__1, G_CUR64824__46__1, G_CUR65673__46__1, G_CUR64930__46__1, G_CUR65426__46__1, G_CUR67172__46__1, G_CUR67829__46__1, G_CUR65326__46__1, G_CUR66535__46__1, G_CUR66586__46__1, G_CUR65822__46__1, G_CUR64868__46__1, G_CUR69957__46__1, G_CUR67187__46__1, G_CUR65927__46__1, G_CUR67185__46__1, G_CUR65830__46__1, G_CUR66508__46__1, G_CUR64823__46__1, G_CUR69068__46__1, G_CUR67665__46__1, G_CUR67286__46__1, G_CUR65807__46__1, G_CUR64780__46__1, G_CUR67534__46__1, G_CUR67936__46__1, G_CUR67931__46__1, G_CUR69705__46__1, G_CUR65826__46__1, G_CUR66062__46__1, G_CUR66372__46__1, G_CUR66017__46__1, G_CUR65918__46__1, G_CUR65897__46__1, G_CUR65613__46__1, G_CUR68138__46__1, G_CUR68739__46__1, G_CUR69360__46__1, G_CUR69689__46__1, G_CUR69746__46__1, G_CUR66176__46__1, G_CUR65080__46__1, G_CUR65078__46__1, G_CUR65076__46__1, G_CUR67553__46__1, G_CUR68005__46__1, G_CUR68432__46__1, G_CUR66865__46__1, G_CUR69556__46__1, G_CUR69554__46__1, G_CUR66015__46__1, G_CUR66598__46__1, G_CUR66777__46__1, G_CUR66595__46__1, G_CUR69093__46__1, G_CUR65620__46__1, G_CUR66019__46__1, G_CUR64814__46__1, G_CUR70410__46__1, G_CUR66781__46__1, G_CUR67115__46__1, G_CUR65427__46__1, G_CUR66102__46__1, G_CUR69555__46__1, G_CUR66818__46__1, G_CUR65449__46__1, G_CUR70393__46__1, G_CUR64848__46__1, G_CUR66118__46__1, G_CUR67511__46__1, G_CUR64778__46__1, G_CUR65140__46__1, G_CUR67471__46__1, G_CUR67474__46__1, G_CUR68317__46__1, G_CUR69515__46__1, G_CUR68057__46__1, G_CUR67538__46__1, G_CUR68988__46__1, G_CUR67261__46__1, G_CUR70395__46__1, G_CUR69833__46__1, G_CUR65482__46__1, G_CUR64667__46__1, G_CUR65867__46__1, G_CUR69852__46__1, G_CUR65098__46__1, G_CUR70394__46__1, G_CUR68471__46__1, G_CUR67485__46__1, G_CUR67155__46__1, G_CUR68411__46__1, G_CUR67848__46__1, G_CUR66348__46__1, G_CUR67787__46__1, G_CUR67669__46__1, G_CUR66656__46__1, G_CUR67828__46__1, G_CUR66025__46__1, G_CUR65139__46__1, G_CUR64927__46__1, G_CUR65724__46__1, G_CUR65695__46__1, G_CUR65993__46__1, G_CUR65776__46__1, G_CUR65128__46__1, G_CUR64807__46__1, G_CUR65432__46__1, G_CUR65465__46__1, G_CUR67402__46__1, G_CUR70132__46__1, G_CUR69015__46__1, G_CUR67470__46__1, G_CUR68165__46__1, G_CUR65373__46__1, G_CUR66124__46__1, G_CUR68426__46__1, G_CUR68620__46__1, G_CUR66704__46__1, G_CUR66125__46__1, G_CUR68206__46__1, G_CUR69017__46__1, G_CUR67475__46__1, G_CUR69620__46__1, G_CUR67519__46__1, G_CUR65880__46__1, G_CUR70401__46__1, G_CUR65889__46__1, G_CUR67607__46__1, G_CUR65102__46__1, G_CUR66520__46__1, G_CUR70409__46__1, G_CUR66527__46__1, G_CUR65777__46__1, G_CUR68288__46__1, G_CUR70396__46__1, G_CUR70397__46__1

Subsystem: Cofactor and Prosthetic Group Biosynthesis